One subsystem of PlantCoreMetabolism v2.0.0 (ljs1002/A-role-for-fermentation-in-aerobic-conditions-as-revealed-by-computational-analysis), a genome-scale metabolic model of an organism or community that the file does not name: 4 reactions.

- S-ADENOSYLMETHIONINE + 0.88 CPD-406 + 0.12 CPD-406 → ADENOSYL-HOMO-CYS + 0.88 CPD-5441 + 0.12 CPD-5441 in the cytoplasm. RXN-5642:NIL (EC 2.1.1.103), no gene assigned.
- 0.88 CPD-5441 + 0.12 CPD-5441 + S-ADENOSYLMETHIONINE → 0.06 H+ + 0.94 PHOSPHORYL-CHOLINE + ADENOSYL-HOMO-CYS + 0.06 PHOSPHORYL-CHOLINE in the cytoplasm. RXN-5643:NIL (EC 2.1.1.103), no gene assigned.
- H+ + L-Serine → CARBON-DIOXIDE + ETHANOL-AMINE in the cytoplasm. RXN-5641:NIL (EC 4.1.1.-), no gene assigned.
- 0.35 aATP + ETHANOL-AMINE + 0.65 ATP → 0.72 H+ + 0.87 PHOSPHORYL-ETHANOLAMINE + 0.5 ADP + 0.5 aADP + 0.13 PHOSPHORYL-ETHANOLAMINE in the cytoplasm. ETHANOLAMINE-KINASE-RXN:Ethanolamine kinase (EC 2.7.1.82), no gene assigned.

Subsystem: cholinebiosynthesisI